One subsystem of AGORA2 Staphylococcus aureus M0943, a genome-scale metabolic model of Staphylococcus aureus M0943, version 2.01: 183 reactions and 112 genes.

1. Demand for ATP, Cytosolic
   ATP + H2O → ADP + H+ + phosphate  (cytosol)
   MetaNetX MNXR892

2. DNA replication
   → DNA replication  (cytosol)
   Genes: U3Q_RS17220 and U3Q_RS10740 and U3Q_RS17205 and U3Q_RS10845 and U3Q_RS17225 and U3Q_RS11175 and U3Q_RS11295 and unknown gene and U3Q_RS06000 and U3Q_RS10180 and (U3Q_RS07850 or U3Q_RS14170 or U3Q_RS05575) and U3Q_RS13320 and U3Q_RS06050 and unknown gene and U3Q_RS09570 and U3Q_RS09655 and U3Q_RS10850 and U3Q_RS11765 and U3Q_RS17200 and U3Q_RS11855 and U3Q_RS10175 and U3Q_RS13325 and U3Q_RS09460

3. Protein biosynthesis
   → Protein biosynthesis  (cytosol)
   Genes: U3Q_RS06380 and U3Q_RS14845 and U3Q_RS13295 and U3Q_RS11240 and U3Q_RS06080 and U3Q_RS14905 and (U3Q_RS06215 or U3Q_RS0102960) and U3Q_RS14800 and U3Q_RS06390 and U3Q_RS11985 and U3Q_RS14795 and unknown gene and U3Q_RS11590 and U3Q_RS14785 and (U3Q_RS10090 or U3Q_RS14855) and U3Q_RS14915 and U3Q_RS05580 and U3Q_RS14890 and U3Q_RS14895 and U3Q_RS06720 and U3Q_RS09520 and U3Q_RS11515 and U3Q_RS14910 and U3Q_RS06415 and U3Q_RS14830 and U3Q_RS14880 and U3Q_RS14850 and U3Q_RS11455 and U3Q_RS14285 and U3Q_RS09480 and U3Q_RS14900 and U3Q_RS14870 and U3Q_RS06340 and U3Q_RS14925 and U3Q_RS14755 and U3Q_RS14805 and U3Q_RS11290 and U3Q_RS06385 and U3Q_RS14825 and U3Q_RS14840 and U3Q_RS14860 and U3Q_RS06420 and U3Q_RS11740 and U3Q_RS11760 and U3Q_RS13300 and U3Q_RS06330 and U3Q_RS09605 and U3Q_RS14835 and U3Q_RS17240 and U3Q_RS09080 and unknown gene and U3Q_RS05570 and U3Q_RS11670 and U3Q_RS17270 and U3Q_RS11600 and U3Q_RS14875 and U3Q_RS10650 and U3Q_RS14865 and (U3Q_RS17665 or U3Q_RS11120 or U3Q_RS10085) and U3Q_RS09590 and U3Q_RS14920 and U3Q_RS14885 and U3Q_RS08395 and U3Q_RS14760 and U3Q_RS06175 and U3Q_RS09085 and U3Q_RS09365 and U3Q_RS09685 and U3Q_RS13305 and U3Q_RS11935 and U3Q_RS09030 and U3Q_RS11745 and U3Q_RS12130 and U3Q_RS09770 and U3Q_RS17195 and unknown gene and U3Q_RS11520

4. RNA transcription
   → RNA transcription  (cytosol)
   Genes: unknown gene and U3Q_RS17190 and U3Q_RS10665 and U3Q_RS14790 and U3Q_RS09600 and U3Q_RS17300 and U3Q_RS09565 and unknown gene and U3Q_RS11170 and U3Q_RS06400 and U3Q_RS09735 and U3Q_RS06405 and U3Q_RS17295

Boundary reactions, cytosol, leaves the system: 4-Hydroxy-benzyl alcohol; 5-deoxyribose; 5-Methylthio-D-ribose; S-Adenosyl-4-methylthio-2-oxobutanoate; Hydroquinone; Sodium; Biotin; 5-Deoxyadenosine; teichuronic acid (GlcA + GalNac, 45 repeating unit).

Boundary reactions, cytosol, both ways: 4,5-dihydroxy-2,3-pentanedione; Produced biomass; Peptidoglycan polymer (n-1 subunits); Sulfur.

Boundary reactions, extracellular space, both ways: 2-Oxobutanoate; 5-Aminosalicylic Acid (Mesalamine); 7-Aminoclonazepam; Acetate; N-Acetyl-5-Aminosalicylic Acid; Acetaldehyde; N-acetyl-D-glucosamine; N-Acetylisoniazid; N-acetylneuraminate; (R)-Acetoin; Adenine; Adenosine; Adenosylcobalamin; 2-Oxoglutarate; D-alanine; L-alanine; L-alanyl-L-aspartate; L-alanyl-L-glutamine; L-alanyl-L-glutamate; L-alanylglycine; L-alanyl-L-histidine; L-alanyl-L-leucine; L-alanyl-L-threonine; 7-Amino Nitrozepam; L-arabinose; Arbutin; L-arginine; Arsenobetaine; arsenite; arsenate; L-aspartate; Biotin; benzoate; Benzamide; calcium(2+); Cob(I)alamin; Cadmium; L-cysteinylglycine; Chloramphenicol; Choline; Choline sulfate; Citrate; Chloride; Carbon dioxide; Co2+; L-Carnitine; crotonobetaine; Cu2+; L-cysteine; Cytidine; Clonazepam; 2-deoxyadenosine; Deoxycytidine; Gemcitabine; 2,2-Difluorodeoxyuridine; Deoxyguanosine; Diacetyl; Deoxyinosine; 2-deoxy-D-ribose; Deoxyuridine; Ethanol; formaldehyde; Fe2+; Fe3+; Ferrichrome; Folate; Formate; D-Fructose; L-Fucose 1-phosphate; D-Glucose 6-phosphate; D-Galactose; galactitol; D-Glucosamine; gamma-butyrobetaine; D-glucose; D-gluconate; L-glutamine; L-glutamate; Glycine; Glycyl-L-asparagine; Glycyl-L-aspartate; glycine betaine; Glycerol; Glycerol 3-phosphate; Gly-Cys; Glycyl-L-glutamine; Glycyl-L-glutamate; Glycylleucine; Glycyl-L-methionine; Glycylphenylalanine; Glycylproline; Glycyl-L-tyrosine; proton; Water; Hydrogen sulfide; Hg2+; L-histidine; L-isoleucine; Inosine; Isoniazid; potassium; D-lactate; L-lactate; Lactose; L-leucine; L-lysine; L-malate; Maltose; Maltohexaose; maltotriose; D-Mannose; D-Mannose 6-phosphate; methanol; D-Methionine; L-methionine; L-methionyl-L-alanine; L-methionine-R-sulfoxide; L-Methionine Sulfoxide; magnesium; Mn2+; D-Mannitol; Menaquinone 7; Menaquinone 8; Sodium; Nicotinate; Nicotinamide; Nitrosochloramphenicol; Ammonium; nickel; Nitrite; Nitrate; Nitrazepam, Benzalin, Neozepam; O2; Ornithine; Lead; Protoheme; hydrogenphosphate; Pimelate; (R)-Pantothenate; Diphosphate; L-proline; Putrescine; R406; R788 (Fostamatinib); D-ribose; Riboflavin; Salicin; D-glucitol; D-serine; L-serine.

Boundary reactions, extracellular space, both ways: Siroheme; sulfate; Spermidine; Succinate; Sucrose; Thiamin; Thymidine; trimethylamine; Trimethylamine N-oxide; Trehalose; uracil; Urea; Uridine; L-valine; Xanthine; Zinc.

Genes: U3Q_RS17220, U3Q_RS10740, U3Q_RS17205, U3Q_RS10845, U3Q_RS17225, U3Q_RS11175, U3Q_RS11295, U3Q_RS06000, U3Q_RS10180, U3Q_RS07850, U3Q_RS14170, U3Q_RS05575, U3Q_RS13320, U3Q_RS06050, U3Q_RS09570, U3Q_RS09655, U3Q_RS10850, U3Q_RS11765, U3Q_RS17200, U3Q_RS11855, U3Q_RS10175, U3Q_RS13325, U3Q_RS09460, U3Q_RS06380, U3Q_RS14845, U3Q_RS13295, U3Q_RS11240, U3Q_RS06080, U3Q_RS14905, U3Q_RS06215, U3Q_RS0102960, U3Q_RS14800, U3Q_RS06390, U3Q_RS11985, U3Q_RS14795, U3Q_RS11590, U3Q_RS14785, U3Q_RS10090, U3Q_RS14855, U3Q_RS14915, U3Q_RS05580, U3Q_RS14890, U3Q_RS14895, U3Q_RS06720, U3Q_RS09520, U3Q_RS11515, U3Q_RS14910, U3Q_RS06415, U3Q_RS14830, U3Q_RS14880, U3Q_RS14850, U3Q_RS11455, U3Q_RS14285, U3Q_RS09480, U3Q_RS14900, U3Q_RS14870, U3Q_RS06340, U3Q_RS14925, U3Q_RS14755, U3Q_RS14805, U3Q_RS11290, U3Q_RS06385, U3Q_RS14825, U3Q_RS14840, U3Q_RS14860, U3Q_RS06420, U3Q_RS11740, U3Q_RS11760, U3Q_RS13300, U3Q_RS06330, U3Q_RS09605, U3Q_RS14835, U3Q_RS17240, U3Q_RS09080, U3Q_RS05570, U3Q_RS11670, U3Q_RS17270, U3Q_RS11600, U3Q_RS14875, U3Q_RS10650, U3Q_RS14865, U3Q_RS17665, U3Q_RS11120, U3Q_RS10085, U3Q_RS09590, U3Q_RS14920, U3Q_RS14885, U3Q_RS08395, U3Q_RS14760, U3Q_RS06175, U3Q_RS09085, U3Q_RS09365, U3Q_RS09685, U3Q_RS13305, U3Q_RS11935, U3Q_RS09030, U3Q_RS11745, U3Q_RS12130, U3Q_RS09770, U3Q_RS17195, U3Q_RS11520, U3Q_RS17190, U3Q_RS10665, U3Q_RS14790, U3Q_RS09600, U3Q_RS17300, U3Q_RS09565, U3Q_RS11170, U3Q_RS06400, U3Q_RS09735, U3Q_RS06405, U3Q_RS17295

Subsystem: Exchange/demand reaction